Fatty acid oxidation in Homo sapiens (part 5 of 7)
Subsystem of ecModel_batch (SysBioChalmers/EnzymeConstrained_humanModels), a genome-scale metabolic model of Homo sapiens. It holds 973 reactions and 57 genes.

reaction | equation | compartment | EC | gene rule | PMID
Beta Oxidation of Long Chain Fatty Acid (arm) | (4Z,7Z,10Z,13Z,16Z)-docosapentaenoyl-CoA + CoA + H2O + NAD+ + O2 => pmet_FAOXC2252053x | peroxisome | - | (ACAA1 and HSD17B4 and ACOX1) or (ACAA1 and EHHADH and ACOX1) | -
Beta Oxidation of Long Chain Fatty Acid (No1) | 1.4172e-06 prot_Q15067 [extracellular] + 1.4172e-06 prot_P09110 [extracellular] + 1.4172e-06 prot_P51659 [extracellular] + pmet_FAOXC2252053x [peroxisome] => acetyl-CoA [peroxisome] + H+ [peroxisome] + H2O2 [peroxisome] + NADH [peroxisome] + (5Z,8Z,11Z,14Z,17Z)-eicosapentaenoyl-CoA [peroxisome] | several | - | ACAA1 and HSD17B4 and ACOX1 | -
Beta Oxidation of Long Chain Fatty Acid (arm) | CoA + H2O + NAD+ + (5Z,8Z,11Z,14Z,17Z)-eicosapentaenoyl-CoA => pmet_FAOXC2051843x | peroxisome | - | (ACAA1 and EHHADH and ACOX1) or (ACAA1 and HSD17B4 and ACOX1) | -
Beta Oxidation of Long Chain Fatty Acid (No1) | 1.5288e-07 prot_Q08426 [extracellular] + 1.5288e-07 prot_Q15067 [extracellular] + 1.5288e-07 prot_P09110 [extracellular] + pmet_FAOXC2051843x [peroxisome] => acetyl-CoA [peroxisome] + H+ [peroxisome] + NADH [peroxisome] + (6Z,9Z,12Z,15Z)-octadecatetraenoyl-CoA [peroxisome] | several | - | ACAA1 and EHHADH and ACOX1 | -
Beta Oxidation of Long Chain Fatty Acid (arm) | 5 CoA + 5 H2O + 5 NAD+ + O2 + (6Z,9Z,12Z,15Z)-octadecatetraenoyl-CoA => pmet_FAOXC18480x | peroxisome | - | (ACAA1 and HSD17B4 and ACOX1) or (ACAA1 and EHHADH and ACOX1) | -
Beta Oxidation of Long Chain Fatty Acid (No1) | 1.4172e-06 prot_Q15067 [extracellular] + 1.4172e-06 prot_P09110 [extracellular] + 1.4172e-06 prot_P51659 [extracellular] + pmet_FAOXC18480x [peroxisome] => 5 acetyl-CoA [peroxisome] + 5 H+ [peroxisome] + H2O2 [peroxisome] + 5 NADH [peroxisome] + octanoyl-CoA [peroxisome] | several | - | ACAA1 and HSD17B4 and ACOX1 | -
Beta Oxidation of Long Chain Fatty Acid (No2) | 7.6439e-07 prot_Q08426 [extracellular] + 7.6439e-07 prot_Q15067 [extracellular] + 7.6439e-07 prot_P09110 [extracellular] + pmet_FAOXC18480x [peroxisome] => 5 acetyl-CoA [peroxisome] + 5 H+ [peroxisome] + H2O2 [peroxisome] + 5 NADH [peroxisome] + octanoyl-CoA [peroxisome] | several | - | ACAA1 and EHHADH and ACOX1 | -
Fatty Acid Beta Oxidation (C18:4->C16:4), Peroxisomal (No1) | CoA [peroxisome] + H2O [peroxisome] + NAD+ [peroxisome] + O2 [peroxisome] + (6Z,9Z,12Z,15Z)-octadecatetraenoyl-CoA [peroxisome] + 1.5288e-07 prot_Q08426 [extracellular] + 1.5288e-07 prot_Q15067 [extracellular] + 1.5288e-07 prot_P09110 [extracellular] + 1.5288e-07 prot_P51659 [extracellular] => acetyl-CoA [peroxisome] + H+ [peroxisome] + H2O2 [peroxisome] + NADH [peroxisome] + 4,7,10,13-Hexadecatetraenoyl Coenzyme A [peroxisome] | several | - | ACAA1 and EHHADH and HSD17B4 and ACOX1 | -
Fatty Acid Beta Oxidation (C16:4->C16:5), Peroxisomal (No1) | O2 [peroxisome] + 4,7,10,13-Hexadecatetraenoyl Coenzyme A [peroxisome] + 12.8601 prot_Q15067 [extracellular] => H2O2 [peroxisome] + 2,4,7,10,13-Hexadecapentaenoyl Coenzyme A [peroxisome] | several | - | ACOX1 | -
Fatty Acid Beta Oxidation (C16:5->C16:4), Peroxisomal (No1) | H+ [peroxisome] + NADPH [peroxisome] + 2,4,7,10,13-Hexadecapentaenoyl Coenzyme A [peroxisome] + 2.924e-05 prot_Q9NUI1 [extracellular] => NADP+ [peroxisome] + 3,7,10,13-Hexadecatetraenoyl Coenzyme A [peroxisome] | several | - | DECR2 | -
Isomerization (C16:4), Peroxisomal (arm) | 3,7,10,13-Hexadecatetraenoyl Coenzyme A => pmet_FAOXC164x | peroxisome | - | EHHADH or ECI2 | -
Isomerization (C16:4), Peroxisomal (No1) | 1.5288e-07 prot_Q08426 [extracellular] + pmet_FAOXC164x [peroxisome] => 2,7,10,13-Hexadecatetraenoyl Coenzyme A [peroxisome] | several | - | EHHADH | -
Fatty Acid Beta Oxidation (C16:4->C14:3), Peroxisomal (No1) | CoA [peroxisome] + H2O [peroxisome] + NAD+ [peroxisome] + 2,7,10,13-Hexadecatetraenoyl Coenzyme A [peroxisome] + 1.5288e-07 prot_Q08426 [extracellular] + 1.5288e-07 prot_P09110 [extracellular] + 1.5288e-07 prot_P51659 [extracellular] => acetyl-CoA [peroxisome] + H+ [peroxisome] + NADH [peroxisome] + 5,8,11-Tetradecatrienoyl Coenzyme A [peroxisome] | several | - | ACAA1 and EHHADH and HSD17B4 | -
Fatty Acid Beta Oxidation (C14:3->C12:3), Peroxisomal (No1) | CoA [peroxisome] + H2O [peroxisome] + NAD+ [peroxisome] + O2 [peroxisome] + 5,8,11-Tetradecatrienoyl Coenzyme A [peroxisome] + 1.5288e-07 prot_Q08426 [extracellular] + 1.5288e-07 prot_Q15067 [extracellular] + 1.5288e-07 prot_P09110 [extracellular] + 1.5288e-07 prot_P51659 [extracellular] => acetyl-CoA [peroxisome] + H+ [peroxisome] + H2O2 [peroxisome] + NADH [peroxisome] + 3,6,9-Dodecatrienoyl Coenzyme A [peroxisome] | several | - | ACAA1 and EHHADH and HSD17B4 and ACOX1 | -
Isomerization (C12:3), Peroxisomal (arm) | 3,6,9-Dodecatrienoyl Coenzyme A => pmet_FAOXC123x | peroxisome | - | EHHADH or ECI2 | -
Isomerization (C12:3), Peroxisomal (No1) | 1.5288e-07 prot_Q08426 [extracellular] + pmet_FAOXC123x [peroxisome] => 2,6,9-Dodecatrienoyl Coenzyme A [peroxisome] | several | - | EHHADH | -
Fatty Acid Beta Oxidation (C12:3->C10:2), Peroxisomal (No1) | CoA [peroxisome] + H2O [peroxisome] + NAD+ [peroxisome] + 2,6,9-Dodecatrienoyl Coenzyme A [peroxisome] + 1.5288e-07 prot_Q08426 [extracellular] + 1.5288e-07 prot_P09110 [extracellular] + 1.5288e-07 prot_P51659 [extracellular] => acetyl-CoA [peroxisome] + H+ [peroxisome] + NADH [peroxisome] + 4,7-Decadienoyl Coenzyme A [peroxisome] | several | - | ACAA1 and EHHADH and HSD17B4 | -
Fatty Acid Beta Oxidation (C10:2->C10:3), Peroxisomal (No1) | O2 [peroxisome] + 4,7-Decadienoyl Coenzyme A [peroxisome] + 12.8601 prot_Q15067 [extracellular] => H2O2 [peroxisome] + 2,4,7-Decatrienoyl Coenzyme A [peroxisome] | several | - | ACOX1 | -
Fatty Acid Beta Oxidation (C10:3->C10:2), Peroxisomal (No1) | H+ [peroxisome] + NADPH [peroxisome] + 2,4,7-Decatrienoyl Coenzyme A [peroxisome] + 2.924e-05 prot_Q9NUI1 [extracellular] => NADP+ [peroxisome] + 3,7-Decadienoyl Coenzyme A [peroxisome] | several | - | DECR2 | -
Isomerization (C10:2), Peroxisomal (arm) | 3,7-Decadienoyl Coenzyme A => pmet_FAOXC102x | peroxisome | - | EHHADH or ECI2 | -
Isomerization (C10:2), Peroxisomal (No1) | 1.5288e-07 prot_Q08426 [extracellular] + pmet_FAOXC102x [peroxisome] => 2,7-Decadienoyl Coenzyme A [peroxisome] | several | - | EHHADH | -
Fatty Acid Beta Oxidation (C10:2->C8:1), Peroxisomal (No1) | CoA [peroxisome] + H2O [peroxisome] + NAD+ [peroxisome] + 2,7-Decadienoyl Coenzyme A [peroxisome] + 1.5288e-07 prot_Q08426 [extracellular] + 1.5288e-07 prot_P09110 [extracellular] + 1.5288e-07 prot_P51659 [extracellular] => acetyl-CoA [peroxisome] + H+ [peroxisome] + NADH [peroxisome] + 5-Octenoyl Coenzyme A [peroxisome] | several | - | ACAA1 and EHHADH and HSD17B4 | -
Fatty Acid Beta Oxidation (C8:1->C6:1), Peroxisomal (No1) | CoA [peroxisome] + H2O [peroxisome] + NAD+ [peroxisome] + O2 [peroxisome] + 5-Octenoyl Coenzyme A [peroxisome] + 1.5288e-07 prot_Q08426 [extracellular] + 1.5288e-07 prot_Q15067 [extracellular] + 1.5288e-07 prot_P09110 [extracellular] + 1.5288e-07 prot_P51659 [extracellular] => acetyl-CoA [peroxisome] + H+ [peroxisome] + H2O2 [peroxisome] + NADH [peroxisome] + 3-Hexenoyl Coenzyme A [peroxisome] | several | - | ACAA1 and EHHADH and HSD17B4 and ACOX1 | -
Isomerization (C6:1), Peroxisomal (arm) | 3-Hexenoyl Coenzyme A => pmet_FAOXC61x | peroxisome | - | EHHADH or ECI2 | -
Isomerization (C6:1), Peroxisomal (No1) | 1.5288e-07 prot_Q08426 [extracellular] + pmet_FAOXC61x [peroxisome] => (2E)-hexenoyl-CoA [peroxisome] | several | - | EHHADH | -
Fatty Acid Beta Oxidation (C6:1->C4:0), Peroxisomal (No1) | (2E)-hexenoyl-CoA [peroxisome] + CoA [peroxisome] + H2O [peroxisome] + NAD+ [peroxisome] + 1.5288e-07 prot_Q08426 [extracellular] + 1.5288e-07 prot_P09110 [extracellular] + 1.5288e-07 prot_P51659 [extracellular] => acetyl-CoA [peroxisome] + butyryl-CoA [peroxisome] + H+ [peroxisome] + NADH [peroxisome] | several | - | ACAA1 and EHHADH and HSD17B4 | -
Isomerization (C6:1), Peroxisomal (No2) | 1.0175e-05 prot_O75521 [extracellular] + pmet_FAOXC61x [peroxisome] => (2E)-hexenoyl-CoA [peroxisome] | several | - | ECI2 | -
Isomerization (C10:2), Peroxisomal (No2) | 1.0175e-05 prot_O75521 [extracellular] + pmet_FAOXC102x [peroxisome] => 2,7-Decadienoyl Coenzyme A [peroxisome] | several | - | ECI2 | -
Isomerization (C12:3), Peroxisomal (No2) | 1.0175e-05 prot_O75521 [extracellular] + pmet_FAOXC123x [peroxisome] => 2,6,9-Dodecatrienoyl Coenzyme A [peroxisome] | several | - | ECI2 | -
Isomerization (C16:4), Peroxisomal (No2) | 1.0175e-05 prot_O75521 [extracellular] + pmet_FAOXC164x [peroxisome] => 2,7,10,13-Hexadecatetraenoyl Coenzyme A [peroxisome] | several | - | ECI2 | -
Beta Oxidation of Long Chain Fatty Acid (No2) | 1.4172e-06 prot_Q15067 [extracellular] + 1.4172e-06 prot_P09110 [extracellular] + 1.4172e-06 prot_P51659 [extracellular] + pmet_FAOXC2051843x [peroxisome] => acetyl-CoA [peroxisome] + H+ [peroxisome] + NADH [peroxisome] + (6Z,9Z,12Z,15Z)-octadecatetraenoyl-CoA [peroxisome] | several | - | ACAA1 and HSD17B4 and ACOX1 | -
Beta Oxidation of Long Chain Fatty Acid (No2) | 1.5288e-07 prot_Q08426 [extracellular] + 1.5288e-07 prot_Q15067 [extracellular] + 1.5288e-07 prot_P09110 [extracellular] + pmet_FAOXC2252053x [peroxisome] => acetyl-CoA [peroxisome] + H+ [peroxisome] + H2O2 [peroxisome] + NADH [peroxisome] + (5Z,8Z,11Z,14Z,17Z)-eicosapentaenoyl-CoA [peroxisome] | several | - | ACAA1 and EHHADH and ACOX1 | -
Fatty Acid Beta Oxidation (C22:5->C22:6), Peroxisomal (No1) | (4Z,7Z,10Z,13Z,16Z)-docosapentaenoyl-CoA [peroxisome] + O2 [peroxisome] + 12.8601 prot_Q15067 [extracellular] => H2O2 [peroxisome] + 2,4,7,10,13,16-Docosahexenoyl Coenzyme A [peroxisome] | several | - | ACOX1 | -
Fatty Acid Beta Oxidation (C22:6->C22:5), Peroxisomal (No1) | H+ [peroxisome] + NADPH [peroxisome] + 2,4,7,10,13,16-Docosahexenoyl Coenzyme A [peroxisome] + 2.924e-05 prot_Q9NUI1 [extracellular] => NADP+ [peroxisome] + 3,7,10,13,16-Docosapentenoyl Coenzyme A [peroxisome] | several | - | DECR2 | -
Isomerization (C22:5), Peroxisomal (arm) | 3,7,10,13,16-Docosapentenoyl Coenzyme A => pmet_FAOXC225x | peroxisome | - | EHHADH or ECI2 | -
Isomerization (C22:5), Peroxisomal (No1) | 1.5288e-07 prot_Q08426 [extracellular] + pmet_FAOXC225x [peroxisome] => 2,7,10,13,16-Docosapentenoyl Coenzyme A [peroxisome] | several | - | EHHADH | -
Fatty Acid Beta Oxidation (C22:5->C20:4), Peroxisomal (No1) | CoA [peroxisome] + H2O [peroxisome] + NAD+ [peroxisome] + 2,7,10,13,16-Docosapentenoyl Coenzyme A [peroxisome] + 1.5288e-07 prot_Q08426 [extracellular] + 1.5288e-07 prot_P09110 [extracellular] + 1.5288e-07 prot_P51659 [extracellular] => acetyl-CoA [peroxisome] + H+ [peroxisome] + NADH [peroxisome] + 5,8,11,14-Eicosatetraenoyl Coenzyme A [peroxisome] | several | - | ACAA1 and EHHADH and HSD17B4 | -
Fatty Acid Beta Oxidation (C20:4->C20:5), Peroxisomal (No1) | O2 [peroxisome] + 5,8,11,14-Eicosatetraenoyl Coenzyme A [peroxisome] + 12.8601 prot_Q15067 [extracellular] => H2O2 [peroxisome] + 2,5,8,11,14-Eicosapentaenoyl Coenzyme A [peroxisome] | several | - | ACOX1 | -
Fatty Acid Beta Oxidation (C20:5->C18:4), Peroxisomal (No1) | CoA [peroxisome] + H2O [peroxisome] + NAD+ [peroxisome] + 2,5,8,11,14-Eicosapentaenoyl Coenzyme A [peroxisome] + 1.5288e-07 prot_Q08426 [extracellular] + 1.5288e-07 prot_P09110 [extracellular] + 1.5288e-07 prot_P51659 [extracellular] => acetyl-CoA [peroxisome] + H+ [peroxisome] + NADH [peroxisome] + 3,6,9,12-Octadecatetraenoyl Coenzyme A [peroxisome] | several | - | ACAA1 and EHHADH and HSD17B4 | -
Isomerization (C18:4), Peroxisomal (arm) | 3,6,9,12-Octadecatetraenoyl Coenzyme A => pmet_FAOXC184x | peroxisome | - | EHHADH or ECI2 | -
Isomerization (C18:4), Peroxisomal (No1) | 1.5288e-07 prot_Q08426 [extracellular] + pmet_FAOXC184x [peroxisome] => 2,6,9,12-Octadecatetraenoyl Coenzyme A [peroxisome] | several | - | EHHADH | -
Fatty Acid Beta Oxidation (C18:4->C16:3), Peroxisomal (No1) | CoA [peroxisome] + H2O [peroxisome] + NAD+ [peroxisome] + 2,6,9,12-Octadecatetraenoyl Coenzyme A [peroxisome] + 1.5288e-07 prot_Q08426 [extracellular] + 1.5288e-07 prot_P09110 [extracellular] + 1.5288e-07 prot_P51659 [extracellular] => acetyl-CoA [peroxisome] + H+ [peroxisome] + NADH [peroxisome] + 4,7,10-Hexadecatrienoyl Coenzyme A [peroxisome] | several | - | ACAA1 and EHHADH and HSD17B4 | -
Fatty Acid Beta Oxidation (C16:3->C16:4), Peroxisomal (No1) | O2 [peroxisome] + 4,7,10-Hexadecatrienoyl Coenzyme A [peroxisome] + 12.8601 prot_Q15067 [extracellular] => H2O2 [peroxisome] + 2,4,7,10-Hexadecatetraenoyl Coenzyme A [peroxisome] | several | - | ACOX1 | -
Fatty Acid Beta Oxidation (C16:4->C16:3), Peroxisomal (No1) | H+ [peroxisome] + NADPH [peroxisome] + 2,4,7,10-Hexadecatetraenoyl Coenzyme A [peroxisome] + 2.924e-05 prot_Q9NUI1 [extracellular] => NADP+ [peroxisome] + 3,7,10-Hexadecatrienoyl Coenzyme A [peroxisome] | several | - | DECR2 | -
Isomerization (C16:3), Peroxisomal (arm) | 3,7,10-Hexadecatrienoyl Coenzyme A => pmet_FAOXC163x | peroxisome | - | EHHADH or ECI2 | -
Isomerization (C16:3), Peroxisomal (No1) | 1.5288e-07 prot_Q08426 [extracellular] + pmet_FAOXC163x [peroxisome] => 2,7,10-Hexadecatrienoyl Coenzyme A [peroxisome] | several | - | EHHADH | -
Fatty Acid Beta Oxidation (C16:3->C14:2), Peroxisomal (No1) | CoA [peroxisome] + H2O [peroxisome] + NAD+ [peroxisome] + 2,7,10-Hexadecatrienoyl Coenzyme A [peroxisome] + 1.5288e-07 prot_Q08426 [extracellular] + 1.5288e-07 prot_P09110 [extracellular] + 1.5288e-07 prot_P51659 [extracellular] => acetyl-CoA [peroxisome] + H+ [peroxisome] + NADH [peroxisome] + 5,8-Tetradecadienoyl Coenzyme A [peroxisome] | several | - | ACAA1 and EHHADH and HSD17B4 | -
Fatty Acid Beta Oxidation (C14:2->C12:2), Peroxisomal (No1) | CoA [peroxisome] + H2O [peroxisome] + NAD+ [peroxisome] + O2 [peroxisome] + 5,8-Tetradecadienoyl Coenzyme A [peroxisome] + 1.5288e-07 prot_Q08426 [extracellular] + 1.5288e-07 prot_Q15067 [extracellular] + 1.5288e-07 prot_P09110 [extracellular] + 1.5288e-07 prot_P51659 [extracellular] => acetyl-CoA [peroxisome] + H+ [peroxisome] + H2O2 [peroxisome] + NADH [peroxisome] + 3,6-Dodecadienoyl Coenzyme A [peroxisome] | several | - | ACAA1 and EHHADH and HSD17B4 and ACOX1 | -
Isomerization (C12:2), Peroxisomal (arm) | 3,6-Dodecadienoyl Coenzyme A => pmet_FAOXC122x | peroxisome | - | EHHADH or ECI2 | -
Isomerization (C12:2), Peroxisomal (No1) | 1.5288e-07 prot_Q08426 [extracellular] + pmet_FAOXC122x [peroxisome] => 2,6-Dodecadienoyl Coenzyme A [peroxisome] | several | - | EHHADH | -
Fatty Acid Beta Oxidation (C12:2->C10:1), Peroxisomal (No1) | CoA [peroxisome] + H2O [peroxisome] + NAD+ [peroxisome] + 2,6-Dodecadienoyl Coenzyme A [peroxisome] + 1.5288e-07 prot_Q08426 [extracellular] + 1.5288e-07 prot_P09110 [extracellular] + 1.5288e-07 prot_P51659 [extracellular] => 4-cis-decenoyl-CoA [peroxisome] + acetyl-CoA [peroxisome] + H+ [peroxisome] + NADH [peroxisome] | several | - | ACAA1 and EHHADH and HSD17B4 | -
RE1519X (arm) | 4-cis-decenoyl-CoA + FAD => pmet_RE1519X | peroxisome | - | ACOX3 or ACOX1 | -
RE1519X (No1) | 12.8601 prot_O15254 [extracellular] + pmet_RE1519X [peroxisome] => 2-trans-4-cis-decadienoyl-CoA [peroxisome] + FADH2 [peroxisome] | several | - | ACOX3 | -
Fatty Acid Beta Oxidation (C10:2->C10:1), Peroxisomal (No1) | 2-trans-4-cis-decadienoyl-CoA [peroxisome] + H+ [peroxisome] + NADPH [peroxisome] + 2.924e-05 prot_Q9NUI1 [extracellular] => NADP+ [peroxisome] + trans-3-decenoyl-CoA [peroxisome] | several | - | DECR2 | -
RE1519X (reversible) (arm) | 2-trans-4-cis-decadienoyl-CoA + FADH2 => pmet_RE1519X_REV | peroxisome | - | ACOX3 or ACOX1 | -
RE1519X (reversible) (No1) | 12.8601 prot_O15254 [extracellular] + pmet_RE1519X_REV [peroxisome] => 4-cis-decenoyl-CoA [peroxisome] + FAD [peroxisome] | several | - | ACOX3 | -
Fatty Acid Beta Oxidation (C10:1->C10:2), Peroxisomal (No1) | 4-cis-decenoyl-CoA [peroxisome] + O2 [peroxisome] + 12.8601 prot_Q15067 [extracellular] => 2-trans-4-cis-decadienoyl-CoA [peroxisome] + H2O2 [peroxisome] | several | - | ACOX1 | -
RE1519X (reversible) (No2) | 12.8601 prot_Q15067 [extracellular] + pmet_RE1519X_REV [peroxisome] => 4-cis-decenoyl-CoA [peroxisome] + FAD [peroxisome] | several | - | ACOX1 | -
RE1519X (No2) | 12.8601 prot_Q15067 [extracellular] + pmet_RE1519X [peroxisome] => 2-trans-4-cis-decadienoyl-CoA [peroxisome] + FADH2 [peroxisome] | several | - | ACOX1 | -
Isomerization (C12:2), Peroxisomal (No2) | 1.0175e-05 prot_O75521 [extracellular] + pmet_FAOXC122x [peroxisome] => 2,6-Dodecadienoyl Coenzyme A [peroxisome] | several | - | ECI2 | -
Isomerization (C16:3), Peroxisomal (No2) | 1.0175e-05 prot_O75521 [extracellular] + pmet_FAOXC163x [peroxisome] => 2,7,10-Hexadecatrienoyl Coenzyme A [peroxisome] | several | - | ECI2 | -
Isomerization (C18:4), Peroxisomal (No2) | 1.0175e-05 prot_O75521 [extracellular] + pmet_FAOXC184x [peroxisome] => 2,6,9,12-Octadecatetraenoyl Coenzyme A [peroxisome] | several | - | ECI2 | -
Isomerization (C22:5), Peroxisomal (No2) | 1.0175e-05 prot_O75521 [extracellular] + pmet_FAOXC225x [peroxisome] => 2,7,10,13,16-Docosapentenoyl Coenzyme A [peroxisome] | several | - | ECI2 | -
Beta Oxidation of Long Chain Fatty Acid (No2) | 1.5288e-07 prot_Q08426 [extracellular] + 1.5288e-07 prot_Q15067 [extracellular] + 1.5288e-07 prot_P09110 [extracellular] + pmet_FAOXC2452256x [peroxisome] => (4Z,7Z,10Z,13Z,16Z)-docosapentaenoyl-CoA [peroxisome] + acetyl-CoA [peroxisome] + H+ [peroxisome] + H2O2 [peroxisome] + NADH [peroxisome] | several | - | ACAA1 and EHHADH and ACOX1 | -
Beta Oxidation of Long Chain Fatty Acid (arm) | (6Z,9Z,12Z,15Z,18Z,21Z)-tetracosahexaenoyl-CoA + CoA + H2O + NAD+ + O2 => pmet_FAOXC246226x | peroxisome | - | (ACAA1 and HSD17B4 and ACOX1) or (ACAA1 and EHHADH and ACOX1) | -
Beta Oxidation of Long Chain Fatty Acid (No1) | 1.4172e-06 prot_Q15067 [extracellular] + 1.4172e-06 prot_P09110 [extracellular] + 1.4172e-06 prot_P51659 [extracellular] + pmet_FAOXC246226x [peroxisome] => (4Z,7Z,10Z,13Z,16Z,19Z)-docosahexaenoyl-CoA [peroxisome] + acetyl-CoA [peroxisome] + H+ [peroxisome] + H2O2 [peroxisome] + NADH [peroxisome] | several | - | ACAA1 and HSD17B4 and ACOX1 | -
Beta Oxidation of Long Chain Fatty Acid (arm) | (4Z,7Z,10Z,13Z,16Z,19Z)-docosahexaenoyl-CoA + CoA + H2O + NAD+ => pmet_FAOXC226205x | peroxisome | - | (ACAA1 and HSD17B4 and ACOX1) or (ACAA1 and EHHADH and ACOX1) | -
Beta Oxidation of Long Chain Fatty Acid (No1) | 1.4172e-06 prot_Q15067 [extracellular] + 1.4172e-06 prot_P09110 [extracellular] + 1.4172e-06 prot_P51659 [extracellular] + pmet_FAOXC226205x [peroxisome] => acetyl-CoA [peroxisome] + H+ [peroxisome] + NADH [peroxisome] + (5Z,8Z,11Z,14Z,17Z)-eicosapentaenoyl-CoA [peroxisome] | several | - | ACAA1 and HSD17B4 and ACOX1 | -
Beta Oxidation of Long Chain Fatty Acid (No2) | 1.5288e-07 prot_Q08426 [extracellular] + 1.5288e-07 prot_Q15067 [extracellular] + 1.5288e-07 prot_P09110 [extracellular] + pmet_FAOXC226205x [peroxisome] => acetyl-CoA [peroxisome] + H+ [peroxisome] + NADH [peroxisome] + (5Z,8Z,11Z,14Z,17Z)-eicosapentaenoyl-CoA [peroxisome] | several | - | ACAA1 and EHHADH and ACOX1 | -
Beta Oxidation of Long Chain Fatty Acid (No2) | 1.5288e-07 prot_Q08426 [extracellular] + 1.5288e-07 prot_Q15067 [extracellular] + 1.5288e-07 prot_P09110 [extracellular] + pmet_FAOXC246226x [peroxisome] => (4Z,7Z,10Z,13Z,16Z,19Z)-docosahexaenoyl-CoA [peroxisome] + acetyl-CoA [peroxisome] + H+ [peroxisome] + H2O2 [peroxisome] + NADH [peroxisome] | several | - | ACAA1 and EHHADH and ACOX1 | -
Beta Oxidation of Long Chain Fatty Acid (arm) | CoA + H2O + hexacosanoyl-CoA + NAD+ + O2 => pmet_FAOXC260240x | peroxisome | - | (ACAA1 and HSD17B4 and ACOX1) or (ACAA1 and EHHADH and ACOX1) | -
Beta Oxidation of Long Chain Fatty Acid (No1) | 1.4172e-06 prot_Q15067 [extracellular] + 1.4172e-06 prot_P09110 [extracellular] + 1.4172e-06 prot_P51659 [extracellular] + pmet_FAOXC260240x [peroxisome] => acetyl-CoA [peroxisome] + H+ [peroxisome] + H2O2 [peroxisome] + NADH [peroxisome] + tetracosanoyl-CoA [peroxisome] | several | - | ACAA1 and HSD17B4 and ACOX1 | -
Beta Oxidation of Long Chain Fatty Acid (arm) | 2 CoA + 2 H2O + 2 NAD+ + 2 O2 + tetracosanoyl-CoA => pmet_FAOXC240200x | peroxisome | - | (ACAA1 and HSD17B4 and ACOX1) or (ACAA1 and EHHADH and ACOX1) | -
Beta Oxidation of Long Chain Fatty Acid (No1) | 1.4172e-06 prot_Q15067 [extracellular] + 1.4172e-06 prot_P09110 [extracellular] + 1.4172e-06 prot_P51659 [extracellular] + pmet_FAOXC240200x [peroxisome] => 2 acetyl-CoA [peroxisome] + eicosanoyl-CoA [peroxisome] + 2 H+ [peroxisome] + 2 H2O2 [peroxisome] + 2 NADH [peroxisome] | several | - | ACAA1 and HSD17B4 and ACOX1 | -
Beta Oxidation of Long Chain Fatty Acid (arm) | CoA + eicosanoyl-CoA + H2O + NAD+ + O2 => pmet_FAOXC200180x | peroxisome | - | (ACAA1 and HSD17B4 and ACOX1) or (ACAA1 and EHHADH and ACOX1) | -
Beta Oxidation of Long Chain Fatty Acid (No1) | 1.4172e-06 prot_Q15067 [extracellular] + 1.4172e-06 prot_P09110 [extracellular] + 1.4172e-06 prot_P51659 [extracellular] + pmet_FAOXC200180x [peroxisome] => acetyl-CoA [peroxisome] + H+ [peroxisome] + H2O2 [peroxisome] + NADH [peroxisome] + stearoyl-CoA [peroxisome] | several | - | ACAA1 and HSD17B4 and ACOX1 | -
Beta Oxidation of Long Chain Fatty Acid (arm) | CoA + H2O + NAD+ + O2 + stearoyl-CoA => pmet_FAOXC180x | peroxisome | - | (ACAA1 and HSD17B4 and ACOX1) or (ACAA1 and EHHADH and ACOX1) | -
Beta Oxidation of Long Chain Fatty Acid (No1) | 1.4172e-06 prot_Q15067 [extracellular] + 1.4172e-06 prot_P09110 [extracellular] + 1.4172e-06 prot_P51659 [extracellular] + pmet_FAOXC180x [peroxisome] => acetyl-CoA [peroxisome] + H+ [peroxisome] + H2O2 [peroxisome] + NADH [peroxisome] + palmitoyl-CoA [peroxisome] | several | - | ACAA1 and HSD17B4 and ACOX1 | -
Beta Oxidation of Long Chain Fatty Acid (No2) | 1.5288e-07 prot_Q08426 [extracellular] + 1.5288e-07 prot_Q15067 [extracellular] + 1.5288e-07 prot_P09110 [extracellular] + pmet_FAOXC180x [peroxisome] => acetyl-CoA [peroxisome] + H+ [peroxisome] + H2O2 [peroxisome] + NADH [peroxisome] + palmitoyl-CoA [peroxisome] | several | - | ACAA1 and EHHADH and ACOX1 | -
Beta Oxidation of Long Chain Fatty Acid (No2) | 1.5288e-07 prot_Q08426 [extracellular] + 1.5288e-07 prot_Q15067 [extracellular] + 1.5288e-07 prot_P09110 [extracellular] + pmet_FAOXC200180x [peroxisome] => acetyl-CoA [peroxisome] + H+ [peroxisome] + H2O2 [peroxisome] + NADH [peroxisome] + stearoyl-CoA [peroxisome] | several | - | ACAA1 and EHHADH and ACOX1 | -
Beta Oxidation of Long Chain Fatty Acid (No2) | 3.0575e-07 prot_Q08426 [extracellular] + 3.0575e-07 prot_Q15067 [extracellular] + 3.0575e-07 prot_P09110 [extracellular] + pmet_FAOXC240200x [peroxisome] => 2 acetyl-CoA [peroxisome] + eicosanoyl-CoA [peroxisome] + 2 H+ [peroxisome] + 2 H2O2 [peroxisome] + 2 NADH [peroxisome] | several | - | ACAA1 and EHHADH and ACOX1 | -
Fatty Acid Beta Oxidation (C24->C22), Peroxisomal (No1) | CoA [peroxisome] + H2O [peroxisome] + NAD+ [peroxisome] + O2 [peroxisome] + tetracosanoyl-CoA [peroxisome] + 1.5288e-07 prot_Q08426 [extracellular] + 1.5288e-07 prot_Q15067 [extracellular] + 1.5288e-07 prot_P09110 [extracellular] + 1.5288e-07 prot_P51659 [extracellular] => acetyl-CoA [peroxisome] + docosanoyl-CoA [peroxisome] + H+ [peroxisome] + H2O2 [peroxisome] + NADH [peroxisome] | several | - | ACAA1 and EHHADH and HSD17B4 and ACOX1 | -
Fatty Acid Beta Oxidation (C22->C20), Peroxisomal (No1) | CoA [peroxisome] + docosanoyl-CoA [peroxisome] + H2O [peroxisome] + NAD+ [peroxisome] + O2 [peroxisome] + 1.5288e-07 prot_Q08426 [extracellular] + 1.5288e-07 prot_Q15067 [extracellular] + 1.5288e-07 prot_P09110 [extracellular] + 1.5288e-07 prot_P51659 [extracellular] => acetyl-CoA [peroxisome] + eicosanoyl-CoA [peroxisome] + H+ [peroxisome] + H2O2 [peroxisome] + NADH [peroxisome] | several | - | ACAA1 and EHHADH and HSD17B4 and ACOX1 | -
Beta Oxidation of Long Chain Fatty Acid (No2) | 1.5288e-07 prot_Q08426 [extracellular] + 1.5288e-07 prot_Q15067 [extracellular] + 1.5288e-07 prot_P09110 [extracellular] + pmet_FAOXC260240x [peroxisome] => acetyl-CoA [peroxisome] + H+ [peroxisome] + H2O2 [peroxisome] + NADH [peroxisome] + tetracosanoyl-CoA [peroxisome] | several | - | ACAA1 and EHHADH and ACOX1 | -
Lecithin-Cholesterol Acyltransferase (No1) | cholesterol + PC-LD pool + 3.3102e-06 prot_P04180 => cholesterol-ester pool + 2-lysolecithin pool | extracellular | - | LCAT | -
Lipase, Extracellular (No1) | H2O + 1-acylglycerol-3P-LD-TG1 pool + 3.1095e-08 prot_P11150 => glycerol + H+ + R Total 2 Position | extracellular | - | LIPC | -
Long-Chain-Fatty-Acid---Coa Ligase (arm) | ATP + CoA + palmitolate => pmet_r1251 | endoplasmic reticulum | - | ACSL4 or ACSL3 or SLC27A2 or ACSL1 or ACSL5 | -
Long-Chain-Fatty-Acid---Coa Ligase (No1) | 0.0095785 prot_O60488 [extracellular] + pmet_r1251 [endoplasmic reticulum] => AMP [endoplasmic reticulum] + PPi [endoplasmic reticulum] + (2E)-hexadecenoyl-CoA [endoplasmic reticulum] | several | - | ACSL4 | -
Long-Chain-Fatty-Acid---Coa Ligase (No2) | 0.0095785 prot_O95573 [extracellular] + pmet_r1251 [endoplasmic reticulum] => AMP [endoplasmic reticulum] + PPi [endoplasmic reticulum] + (2E)-hexadecenoyl-CoA [endoplasmic reticulum] | several | - | ACSL3 | -
Long-Chain-Fatty-Acid---Coa Ligase (No3) | 0.0095785 prot_O14975 [extracellular] + pmet_r1251 [endoplasmic reticulum] => AMP [endoplasmic reticulum] + PPi [endoplasmic reticulum] + (2E)-hexadecenoyl-CoA [endoplasmic reticulum] | several | - | SLC27A2 | -
Long-Chain-Fatty-Acid---Coa Ligase (No4) | 0.0095785 prot_P33121 [extracellular] + pmet_r1251 [endoplasmic reticulum] => AMP [endoplasmic reticulum] + PPi [endoplasmic reticulum] + (2E)-hexadecenoyl-CoA [endoplasmic reticulum] | several | - | ACSL1 | -
Long-Chain-Fatty-Acid---Coa Ligase (No5) | 0.0095785 prot_Q9ULC5 [extracellular] + pmet_r1251 [endoplasmic reticulum] => AMP [endoplasmic reticulum] + PPi [endoplasmic reticulum] + (2E)-hexadecenoyl-CoA [endoplasmic reticulum] | several | - | ACSL5 | -
Long-Chain-Fatty-Acid---Coa Ligase (arm) | ATP + CoA + palmitolate => pmet_r1252 | cytosol | - | ACSL4 or ACSL3 or SLC27A2 or ACSL1 or ACSL5 | -
Long-Chain-Fatty-Acid---Coa Ligase (No1) | 0.0095785 prot_O60488 [extracellular] + pmet_r1252 [cytosol] => AMP [cytosol] + PPi [cytosol] + (2E)-hexadecenoyl-CoA [cytosol] | several | - | ACSL4 | -
Long-Chain-Fatty-Acid---Coa Ligase (No2) | 0.0095785 prot_O95573 [extracellular] + pmet_r1252 [cytosol] => AMP [cytosol] + PPi [cytosol] + (2E)-hexadecenoyl-CoA [cytosol] | several | - | ACSL3 | -
Long-Chain-Fatty-Acid---Coa Ligase (No3) | 0.0095785 prot_O14975 [extracellular] + pmet_r1252 [cytosol] => AMP [cytosol] + PPi [cytosol] + (2E)-hexadecenoyl-CoA [cytosol] | several | - | SLC27A2 | -
Long-Chain-Fatty-Acid---Coa Ligase (No4) | 0.0095785 prot_P33121 [extracellular] + pmet_r1252 [cytosol] => AMP [cytosol] + PPi [cytosol] + (2E)-hexadecenoyl-CoA [cytosol] | several | - | ACSL1 | -
Long-Chain-Fatty-Acid---Coa Ligase (No5) | 0.0095785 prot_Q9ULC5 [extracellular] + pmet_r1252 [cytosol] => AMP [cytosol] + PPi [cytosol] + (2E)-hexadecenoyl-CoA [cytosol] | several | - | ACSL5 | -
Long-Chain-Fatty-Acid---Coa Ligase (arm) | ATP + CoA + 8 H+ + stearidonic acid => pmet_r1253 | endoplasmic reticulum | - | ACSL4 or ACSL3 or SLC27A2 or ACSL1 or ACSL5 | -
Long-Chain-Fatty-Acid---Coa Ligase (No1) | 0.0095785 prot_O60488 [extracellular] + pmet_r1253 [endoplasmic reticulum] => AMP [endoplasmic reticulum] + PPi [endoplasmic reticulum] + stearoyl-CoA [endoplasmic reticulum] | several | - | ACSL4 | -
Long-Chain-Fatty-Acid---Coa Ligase (No2) | 0.0095785 prot_O95573 [extracellular] + pmet_r1253 [endoplasmic reticulum] => AMP [endoplasmic reticulum] + PPi [endoplasmic reticulum] + stearoyl-CoA [endoplasmic reticulum] | several | - | ACSL3 | -
Long-Chain-Fatty-Acid---Coa Ligase (No3) | 0.0095785 prot_O14975 [extracellular] + pmet_r1253 [endoplasmic reticulum] => AMP [endoplasmic reticulum] + PPi [endoplasmic reticulum] + stearoyl-CoA [endoplasmic reticulum] | several | - | SLC27A2 | -
Long-Chain-Fatty-Acid---Coa Ligase (No4) | 0.0095785 prot_P33121 [extracellular] + pmet_r1253 [endoplasmic reticulum] => AMP [endoplasmic reticulum] + PPi [endoplasmic reticulum] + stearoyl-CoA [endoplasmic reticulum] | several | - | ACSL1 | -
Long-Chain-Fatty-Acid---Coa Ligase (No5) | 0.0095785 prot_Q9ULC5 [extracellular] + pmet_r1253 [endoplasmic reticulum] => AMP [endoplasmic reticulum] + PPi [endoplasmic reticulum] + stearoyl-CoA [endoplasmic reticulum] | several | - | ACSL5 | -
Long-Chain-Fatty-Acid---Coa Ligase (arm) | ATP + CoA + linolenate => pmet_r1259 | endoplasmic reticulum | - | ACSL4 or ACSL3 or SLC27A2 or ACSL1 or ACSL5 | -
Long-Chain-Fatty-Acid---Coa Ligase (No1) | 0.0095785 prot_O60488 [extracellular] + pmet_r1259 [endoplasmic reticulum] => AMP [endoplasmic reticulum] + gamma-linolenoyl-CoA [endoplasmic reticulum] + PPi [endoplasmic reticulum] | several | - | ACSL4 | -
Long-Chain-Fatty-Acid---Coa Ligase (No2) | 0.0095785 prot_O95573 [extracellular] + pmet_r1259 [endoplasmic reticulum] => AMP [endoplasmic reticulum] + gamma-linolenoyl-CoA [endoplasmic reticulum] + PPi [endoplasmic reticulum] | several | - | ACSL3 | -
Long-Chain-Fatty-Acid---Coa Ligase (No3) | 0.0095785 prot_O14975 [extracellular] + pmet_r1259 [endoplasmic reticulum] => AMP [endoplasmic reticulum] + gamma-linolenoyl-CoA [endoplasmic reticulum] + PPi [endoplasmic reticulum] | several | - | SLC27A2 | -
Long-Chain-Fatty-Acid---Coa Ligase (No4) | 0.0095785 prot_P33121 [extracellular] + pmet_r1259 [endoplasmic reticulum] => AMP [endoplasmic reticulum] + gamma-linolenoyl-CoA [endoplasmic reticulum] + PPi [endoplasmic reticulum] | several | - | ACSL1 | -
Long-Chain-Fatty-Acid---Coa Ligase (No5) | 0.0095785 prot_Q9ULC5 [extracellular] + pmet_r1259 [endoplasmic reticulum] => AMP [endoplasmic reticulum] + gamma-linolenoyl-CoA [endoplasmic reticulum] + PPi [endoplasmic reticulum] | several | - | ACSL5 | -
Long-Chain-Acyl Coenzyme A Dehydrogenase (arm) | 3-oxooleoyl-CoA + CoA => pmet_r1481 | mitochondria | - | (HADHB and ACAA2) or (ACAA1 and HADHB) | -
Long-Chain-Acyl Coenzyme A Dehydrogenase (No1) | 1.8769e-05 prot_P42765 [extracellular] + 1.8769e-05 prot_P55084 [extracellular] + pmet_r1481 [mitochondria] => acetyl-CoA [mitochondria] + palmitoleoyl-CoA [mitochondria] | several | - | HADHB and ACAA2 | -
Long-Chain-Acyl Coenzyme A Dehydrogenase (No2) | 1.8769e-05 prot_P55084 [extracellular] + 1.8769e-05 prot_P09110 [extracellular] + pmet_r1481 [mitochondria] => acetyl-CoA [mitochondria] + palmitoleoyl-CoA [mitochondria] | several | - | ACAA1 and HADHB | -
Long-Chain-Fatty-Acid- Coenzyme A Ligase (arm) | ATP + CoA + palmitolate => pmet_RE2912M | mitochondria | - | ACSL4 or ACSL3 or ACSL1 or ACSL5 | -
Long-Chain-Fatty-Acid- Coenzyme A Ligase (No1) | 0.0095785 prot_O60488 [extracellular] + pmet_RE2912M [mitochondria] => AMP [mitochondria] + palmitoleoyl-CoA [mitochondria] + PPi [mitochondria] | several | - | ACSL4 | -
Long-Chain-Fatty-Acid- Coenzyme A Ligase (No2) | 0.0095785 prot_O95573 [extracellular] + pmet_RE2912M [mitochondria] => AMP [mitochondria] + palmitoleoyl-CoA [mitochondria] + PPi [mitochondria] | several | - | ACSL3 | -
Long-Chain-Fatty-Acid- Coenzyme A Ligase (No3) | 0.0095785 prot_P33121 [extracellular] + pmet_RE2912M [mitochondria] => AMP [mitochondria] + palmitoleoyl-CoA [mitochondria] + PPi [mitochondria] | several | - | ACSL1 | -
Long-Chain-Fatty-Acid- Coenzyme A Ligase (No4) | 0.0095785 prot_Q9ULC5 [extracellular] + pmet_RE2912M [mitochondria] => AMP [mitochondria] + palmitoleoyl-CoA [mitochondria] + PPi [mitochondria] | several | - | ACSL5 | -
Acyl Coenzyme A Oxidase (No1) | cis,cis-myristo-5,8-dienoyl-CoA [mitochondria] + O2 [mitochondria] + 12.8601 prot_Q15067 [extracellular] => H2O2 [mitochondria] + trans-2-cis,cis-5,8-tetradecatrienoyl-CoA [mitochondria] | several | - | ACOX1 | -
RE3110R (arm) | (6Z,9Z,12Z,15Z)-octadecatetraenoyl-CoA + H+ + malonyl-CoA => pmet_RE3110R | endoplasmic reticulum | - | ELOVL5 or ELOVL1 or ELOVL6 or ELOVL2 | -
RE3110R (No1) | 0.00010288 prot_Q9NYP7 [extracellular] + pmet_RE3110R [endoplasmic reticulum] => CO2 [endoplasmic reticulum] + CoA [endoplasmic reticulum] + 3-keto-eicosa-8,11,14,17-all-cis-tetraenoyl-CoA [endoplasmic reticulum] | several | - | ELOVL5 | -
RE3112R (No1) | H+ [endoplasmic reticulum] + NADPH [endoplasmic reticulum] + 3-keto-eicosa-8,11,14,17-all-cis-tetraenoyl-CoA [endoplasmic reticulum] + 3.8052e-06 prot_Q9BW60 [extracellular] => NADP+ [endoplasmic reticulum] + 3(S)-hydroxy-all-cis-8,11,14,17-eicosatetraenoyl-CoA [endoplasmic reticulum] | several | - | ELOVL1 | -
RE3113R (No1) | 3(S)-hydroxy-all-cis-8,11,14,17-eicosatetraenoyl-CoA [endoplasmic reticulum] + 1.4172e-07 prot_Q9BW60 [extracellular] => H2O [endoplasmic reticulum] + eicosa-(2E,8Z,11Z,14Z,17Z)-pentaenoyl-CoA [endoplasmic reticulum] | several | - | ELOVL1 | -
RE3106R (No1) | H+ [endoplasmic reticulum] + NADPH [endoplasmic reticulum] + eicosa-(2E,8Z,11Z,14Z,17Z)-pentaenoyl-CoA [endoplasmic reticulum] + 3.8052e-06 prot_Q9BW60 [extracellular] => (8Z,11Z,14Z,17Z)-eicosatetraenoyl-CoA [endoplasmic reticulum] + NADP+ [endoplasmic reticulum] | several | - | ELOVL1 | -
RE3170R (arm) | (8Z,11Z,14Z,17Z)-eicosatetraenoyl-CoA + H+ + malonyl-CoA => pmet_RE3170R | endoplasmic reticulum | - | ELOVL5 or ELOVL1 or ELOVL6 or ELOVL2 | -
RE3170R (No1) | 0.00010288 prot_Q9NYP7 [extracellular] + pmet_RE3170R [endoplasmic reticulum] => CO2 [endoplasmic reticulum] + CoA [endoplasmic reticulum] + 3-oxo-docosa-10,13,16,19-all-cis-tetraenoyl-CoA [endoplasmic reticulum] | several | - | ELOVL5 | -